AUG15_reduced_model_CF_ZeLa_P8_Bio144 (LewisLabUCSD/iCHO3K): TRYPTOPHAN METABOLISM
Organism: an organism or community that the file does not name
30 reactions and 36 genes.

reaction | equation | compartment | EC | gene rule | PMID
3HKYNAKGATm: 3-Hydroxy-L-kynurenine:2-oxoglutarate aminotransferase | 2-oxoglutarate + 3-hydroxy-l-kynurenine -> l-glutamate(1-) + 4-(2-amino-3-hydroxyphenyl)-2,4-dioxobutanoate | mitochondrion | 2.6.1.7 | Got2 or LOC100771752 or Kyat3 or Kyat1 | -
r0647m: Spontaneous reaction | 4-(2-amino-3-hydroxyphenyl)-2,4-dioxobutanoate <-> h2o + xanthurenic acid | mitochondrion | - | - | -
RE2349M: Kynurenine-Oxoglutarate Transaminase | 2-oxoglutarate + 3-hydroxy-l-kynurenine <-> h2o + l-glutamate(1-) + xanthurenic acid | mitochondrion | - | Aadat | -
RE1233M: Kynurenine-Oxoglutarate Transaminase | 2-oxoglutarate + l-kynurenine <-> h2o + l-glutamate(1-) + kynurenate | mitochondrion | - | Kyat3 or Kyat1 | -
KYNATESYNm: 4-(2-Aminophenyl)-2,4-dioxobutanoate dehydratase (mitochondrial) | 4-(2-aminophenyl)-2,4-dioxobutanoate <-> h2o + kynurenate | mitochondrion | - | - | -
ACACT1r: acetyl-CoA C-acetyltransferase | 2 acetyl-coa <-> coenzyme a + acetoacetyl-coa | cytosol | 2.3.1.9 | LOC100760000 or LOC103163371 | -
ACACT1rm: acetyl-CoA C-acetyltransferase, mitochondrial | 2 acetyl-coa <-> coenzyme a + acetoacetyl-coa | mitochondrion | - | (Hadha and Hadhb) or Acat1 or LOC103163371 | -
HACD1m: 3-hydroxyacyl-CoA dehydrogenase (acetoacetyl-CoA) (mitochondria) | proton + nicotinamide adenine dinucleotide - reduced + acetoacetyl-coa <-> nicotinamide adenine dinucleotide + (s)-3-hydroxybutanoyl-coa | mitochondrion | 1.1.1.35 | Hsd17b10 or Hadh or (Hadha and Hadhb) | -
ECOAH1m: 3-hydroxyacyl-CoA dehydratase (3-hydroxybutanoyl-CoA) (mitochondria) | (s)-3-hydroxybutanoyl-coa <-> h2o + crotonoyl-coa | mitochondrion | 4.2.1.150, 4.2.1.17, 4.2.1.55 | Auh or (Hadha and Hadhb) or Echs1 | -
r0541: Glutaryl Coenzyme A: (Acceptor) 2, 3-Oxidoreductase (Decarboxylating) | proton + ubiquinone-10 + glutaryl coenzyme a <-> co2 + ubiquinol-10 + crotonoyl-coa | mitochondrion | - | Gcdh | -
GLUTCOADHm: glutaryl-CoA dehydrogenase (mitochondria) | proton + flavin adenine dinucleotide oxidized + glutaryl coenzyme a -> co2 + flavin adenine dinucleotide reduced + crotonoyl-coa | mitochondrion | 1.3.8.6, 1.3.99.7 | Gcdh | -
HACD1x: 3-hydroxyacyl-CoA dehydrogenase (acetoacetyl-CoA) (peroxisome) | proton + nicotinamide adenine dinucleotide - reduced + acetoacetyl-coa <-> nicotinamide adenine dinucleotide + (s)-3-hydroxybutanoyl-coa | peroxisome | 1.1.1.35 | Ehhadh or Hsd17b4 | -
ECOAH1x: 3-hydroxyacyl-CoA dehydratase (3-hydroxybutanoyl-CoA) (perioxisome) | (s)-3-hydroxybutanoyl-coa <-> h2o + crotonoyl-coa | peroxisome | 4.2.1.150, 4.2.1.17, 4.2.1.55 | Ehhadh or Hsd17b4 or Ech1 | -
KYNAKGATm: L-Kynurenine:2-oxoglutarate aminotransferase, mitochondrial | 2-oxoglutarate + l-kynurenine -> l-glutamate(1-) + 4-(2-aminophenyl)-2,4-dioxobutanoate | mitochondrion | 2.6.1.7 | Got2 or LOC100771752 or Kyat3 or Kyat1 | -
RE1711C: RE1711 | nicotinamide adenine dinucleotide phosphate + 5-hydroxytryptophol <-> proton + nicotinamide adenine dinucleotide phosphate - reduced + 5-hydroxyindoleacetaldehyde | cytosol | - | - | -
5HOXINDACTO2OX: 5-Hydroxyindoleacetaldehyde:oxygen oxidoreductase | h2o + o2 + 5-hydroxyindoleacetaldehyde -> proton + hydrogen peroxide + 5-hydroxyindoleacetate | cytosol | 1.2.3.1 | LOC100759157 or LOC100760212 or LOC100765484 or LOC113830655 or LOC100760504 | -
5HOXINDACTOX: 5-Hydroxyindoleacetaldehyde:NAD+ oxidoreductase Tryptophan metabolism EC:1.2.1.3 | h2o + nicotinamide adenine dinucleotide + 5-hydroxyindoleacetaldehyde <-> 2 proton + nicotinamide adenine dinucleotide - reduced + 5-hydroxyindoleacetate | cytosol | 1.2.1.3 | Aldh7a1 or LOC100757658 or Aldh1b1 | -
RE1711C_2: RE1711 | nicotinamide adenine dinucleotide + 5-hydroxytryptophol <-> proton + nicotinamide adenine dinucleotide - reduced + 5-hydroxyindoleacetaldehyde | cytosol | 1.1.1.1 | LOC100767633 or LOC100773005 or LOC100756617 | -
TRPO2: L-Tryptophan:oxygen 2,3-oxidoreductase (decyclizing) | o2 + l-tryptophan -> l formylkynurenine c11h12n2o4 | cytosol | 1.13.11.11, 1.13.11.52 | Tdo2 or Ido2 or Ido1 | -
FKYNH: N-Formyl-L-kynurenine amidohydrolase | h2o + l formylkynurenine c11h12n2o4 -> proton + formate + l-kynurenine | cytosol | 3.5.1.9 | Afmid | -
KYN3OX: kynurenine 3-monooxygenase | proton + o2 + nicotinamide adenine dinucleotide phosphate - reduced + l-kynurenine -> h2o + nicotinamide adenine dinucleotide phosphate + 3 hydroxy l kynurenine c10h12n2o4 | cytosol | 1.14.13.9 | Kmo | -
3HKYNAKGAT: 3-Hydroxy-L-kynurenine:2-oxoglutarate aminotransferase | 2-oxoglutarate + 3 hydroxy l kynurenine c10h12n2o4 -> l-glutamate(1-) + 4-(2-amino-3-hydroxyphenyl)-2,4-dioxobutanoate | cytosol | 2.6.1.7 | Aadat or Kyat1 | -
r0647: Spontaneous reaction | 4-(2-amino-3-hydroxyphenyl)-2,4-dioxobutanoate <-> h2o + xanthurenic acid | cytosol | - | - | -
RE2349C: Kynurenine-Oxoglutarate Transaminase | 2-oxoglutarate + 3 hydroxy l kynurenine c10h12n2o4 <-> h2o + l-glutamate(1-) + xanthurenic acid | cytosol | - | Kyat1 or Kyat3 or LOC100771752 | -
RE1233C: Kynurenine-Oxoglutarate Transaminase | 2-oxoglutarate + l-kynurenine <-> h2o + l-glutamate(1-) + 4-hydroxy-2-quinolinecarboxylic acid | cytosol | - | Kyat1 or Kyat3 or LOC100771752 | -
KYNATESYN: 4-(2-Aminophenyl)-2,4-dioxobutanoate dehydratase | 4-(2-aminophenyl)-2,4-dioxobutanoate <-> h2o + 4-hydroxy-2-quinolinecarboxylic acid | cytosol | - | - | -
HKYNH: 3-Hydroxy-L-kynurenine hydrolase | h2o + 3 hydroxy l kynurenine c10h12n2o4 -> l-alanine + 3 hydroxyanthranilate c7h7no3 | cytosol | 3.7.1.3 | LOC100771448 | -
3HAO: 3-hydroxyanthranilate 3,4-dioxygenase | o2 + 3 hydroxyanthranilate c7h7no3 -> proton + 2 amino 3 carboxymuconate semialdehyde c7h6no5 | cytosol | 1.13.11.6 | Haao | -
QUILSYN: Quinolinate Synthase (Eukaryotic) | 2 amino 3 carboxymuconate semialdehyde c7h6no5 -> proton + h2o + quinolinic acid | cytosol | - | - | -
KYNAKGAT: L-Kynurenine:2-oxoglutarate aminotransferase | 2-oxoglutarate + l-kynurenine -> l-glutamate(1-) + 4-(2-aminophenyl)-2,4-dioxobutanoate | cytosol | 2.6.1.7 | Aadat or Kyat1 | -